Salmonella enterica serotype O:54 O antigen biosynthesis in an organism or community that the file does not name
Subsystem of BT (cumbof/muODE), a genome-scale metabolic model of an organism or community that the file does not name. It holds 3 reactions and 2 genes.

reaction | equation | compartment | EC | gene rule | PMID
rxn00292_c0: UDP-N-acetyl-D-glucosamine 2-epimerase | H2O + UDP-N-acetylglucosamine => UDP + N-Acetyl-D-mannosamine | cytosol | 5.1.3.14 | CP092641_1_3308 | -
rxn00297_c0: UDP-N-acetyl-D-glucosamine 2-epimerase | UDP-N-acetylglucosamine <=> UDP-N-acetyl-D-mannosamine | cytosol | 5.1.3.14 | CP092641_1_3308 or CP092641_1_811 | -
rxn01953_c0: N-acetyl-D-mannosamine N-acetylmannosaminohydrolase | H2O + UDP-N-acetyl-D-mannosamine => UDP + N-Acetyl-D-mannosamine | cytosol | 5.1.3.14 | CP092641_1_3308 or CP092641_1_811 | -

Genes: CP092641_1_3308, CP092641_1_811